KBase model GCF_000204155.1: Cysteine and methionine metabolism
Organism: Micromonospora maris AB-18-032
15 reactions and 18 genes.
The model file names no subsystems; reactions are grouped by the subsystem or pathway that their identifiers have in BiGG, VMH, KEGG or MetaCyc, so a group may be only a fragment of its pathway.

reaction | equation | compartment | EC | gene rule | PMID
rxn00143_c0: S-Adenosyl-L-homocysteine homocysteinylribohydrolase | H2O + S-Adenosyl-homocysteine ⇌ Adenine + S-Ribosylhomocysteine | cytosol | 3.2.2.9 | VAB18032_RS08990 | -
rxn01021_c0: Methylthioadenosine methylthioribohydrolase | H2O + 5-Methylthioadenosine ⇌ Adenine + 5-Methylthio-D-ribose | cytosol | 3.2.2.16, 3.2.2.9 | VAB18032_RS08990 | -
rxn01303_c0: Acetyl-CoA:L-homoserine O-acetyltransferase | Acetyl-CoA + L-Homoserine → CoA + O-Acetyl-L-homoserine | cytosol | 2.3.1.31 | VAB18032_RS03785 | -
rxn06078_c0: O-acetyl-L-homoserine acetate-lyase (L-homocysteine forming) | H2S2O3 + O-Acetyl-L-homoserine + trdrd → Acetate + H+ + Sulfite + Homocysteine + trdox | cytosol | - | VAB18032_RS03780 and VAB18032_RS21400 | -
rxn03052_c0: 5-Methyltetrahydropteroyltri-L-glutamate:L-homocysteine S-methyltransferase | Homocysteine + 5-Methyltetrahydropteroyltri-L-glutamate ⇌ L-Methionine + Tetrahydropteroyltri-L-glutamate | cytosol | 2.1.1.14 | VAB18032_RS12465 | -
rxn00126_c0: ATP:L-methionine S-adenosyltransferase | H2O + ATP + L-Methionine → Phosphate + PPi + S-Adenosyl-L-methionine + H+ | cytosol | 2.5.1.6 | VAB18032_RS13280 and VAB18032_RS10455 | -
rxn00127_c0: S-adenosyl-L-methionine carboxy-lyase [(5-deoxy-5-adenosyl)(3-aminopropyl)methylsulfonium-forming] | S-Adenosyl-L-methionine + H+ → CO2 + S-Adenosylmethioninamine | cytosol | 4.1.1.50 | - | -
rxn01406_c0: S-Adenosylmethioninamine:putrescine 3-aminopropyltransferase | Putrescine + S-Adenosylmethioninamine → H+ + 5-Methylthioadenosine + Spermidine | cytosol | 2.5.1.16 | VAB18032_RS26605 and VAB18032_RS28745 | -
rxn06077_c0: L-methionine:oxidized-thioredoxin S-oxidoreductase | H2O + L-Methionine + trdox ⇌ L-Methionine S-oxide + trdrd | cytosol | 1.8.4.13, 1.8.4.14 | VAB18032_RS04780 | -
rxn00693_c0: 5-Methyltetrahydrofolate:L-homocysteine S-methyltransferase | Homocysteine + 5-Methyltetrahydrofolate ⇌ L-Methionine + Tetrahydrofolate | cytosol | 2.1.1.13 | VAB18032_RS18145 | -
rxn00141_c0: S-Adenosyl-L-homocysteine hydrolase | H2O + S-Adenosyl-homocysteine ⇌ Homocysteine + Adenosine | cytosol | 3.3.1.1 | VAB18032_RS13275 and VAB18032_RS05135 | -
rxn00952_c0: O-acetyl-L-homoserine:hydrogen sulfide S-(3-amino-3-carboxypropyl)transferase | H2S + O-Acetyl-L-homoserine → Acetate + Homocysteine | cytosol | 2.5.1.49, 4.2.99.10 | VAB18032_RS03780 and VAB18032_RS21400 | -
rxn00649_c0: O3-acetyl-L-serine:hydrogen-sulfide 2-amino-2-carboxyethyltransferase | H2S + O-Acetyl-L-serine → Acetate + L-Cysteine | cytosol | 2.5.1.47, 2.5.1.65 | VAB18032_RS17400 or (VAB18032_RS01450 and VAB18032_RS05815) | -
rxn00566_c0: L-Cysteine hydrogen-sulfide-lyase (deaminating; pyruvate-forming) | H2O + L-Cysteine → NH3 + Pyruvate + H+ + H2S | cytosol | 4.1.99.1, 4.4.1.1, 4.4.1.28 | VAB18032_RS06835 and VAB18032_RS04795 | -
rxn05957_c0: O4-succinyl-L-homoserine:hydrogen sulfide S-(3-amino-3-carboxypropyl)transferase | H2S + O-Succinyl-L-homoserine → Succinate + Homocysteine | cytosol | 2.5.1.-, 2.5.1.48 | VAB18032_RS03780 and VAB18032_RS21400 | -